Arginine biosynthesis - Thermotoga maritima Tma100
KEGG pathway tmq00220
Organism: Thermotoga maritima Tma100 (Prokaryotes > Bacteria > Thermotogota > Thermotoga)
Genes are placed on KEGG's reference pathway by orthology. The organism may not use every step.
Class: Metabolism > Amino acid metabolism

[Ornithine biosynthesis, glutamate => ornithine (module M00028, complete in this genome)]
1. L-Glutamate => N-Acetyl-L-glutamate. Acetyl-CoA + L-Glutamate <=> CoA + N-Acetyl-L-glutamate (R00259, EC 2.3.1.1). Catalysed by glutamate N-acetyltransferase / amino-acid N-acetyltransferase: THMB_1827.
2. N-Acetyl-L-glutamate => N-Acetyl-L-glutamate 5-phosphate. ATP + N-Acetyl-L-glutamate <=> ADP + N-Acetyl-L-glutamate 5-phosphate (R02649, EC 2.7.2.8). Catalysed by acetylglutamate kinase: THMB_1828.
3. N-Acetyl-L-glutamate 5-phosphate => N-Acetyl-L-glutamate 5-semialdehyde. N-Acetyl-L-glutamate 5-semialdehyde + Orthophosphate + NADP+ <=> N-Acetyl-L-glutamate 5-phosphate + NADPH + H+ (R03443, EC 1.2.1.38). Catalysed by N-acetyl-gamma-glutamyl-phosphate reductase: argC (THMB_1826).
4. N-Acetyl-L-glutamate 5-semialdehyde => N-Acetylornithine. N-Acetylornithine + 2-Oxoglutarate <=> N-Acetyl-L-glutamate 5-semialdehyde + L-Glutamate (R02283, EC 2.6.1.11). Catalysed by acetylornithine/N-succinyldiaminopimelate aminotransferase: THMB_1829.
5. N-Acetylornithine <=> L-Ornithine. N-Acetylornithine + L-Glutamate <=> L-Ornithine + N-Acetyl-L-glutamate (R02282, EC 2.3.1.35). Catalysed by glutamate N-acetyltransferase / amino-acid N-acetyltransferase: THMB_1827.

[Arginine biosynthesis, ornithine => arginine (module M00844, complete in this genome)]
1. Carbamoyl phosphate + L-Ornithine => L-Citrulline. Carbamoyl phosphate + L-Ornithine <=> Orthophosphate + L-Citrulline (R01398, EC 2.1.3.3). Catalysed by ornithine carbamoyltransferase: THMB_1120.
2. L-Citrulline + L-Aspartate => N-(L-Arginino)succinate. ATP + L-Citrulline + L-Aspartate <=> AMP + Diphosphate + N-(L-Arginino)succinate (R01954, EC 6.3.4.5). Catalysed by argininosuccinate synthase: THMB_1824.
3. N-(L-Arginino)succinate => L-Arginine + Fumarate. N-(L-Arginino)succinate <=> Fumarate + L-Arginine (R01086, EC 4.3.2.1). Catalysed by argininosuccinate lyase: THMB_1825.

[Ornithine-ammonia cycle (module M00978, partly present)]
1. Ammonia => L-Glutamine. ATP + L-Glutamate + Ammonia <=> ADP + Orthophosphate + L-Glutamine (R00253, EC 6.3.1.2). Catalysed by glutamine synthetase: THMB_0966.
2. L-Glutamine => Carbamoyl phosphate. 2 ATP + L-Glutamine + HCO3- + H2O <=> 2 ADP + Orthophosphate + L-Glutamate + Carbamoyl phosphate (R00575, EC 6.3.5.5). Catalysed by carbamoyl-phosphate synthase large subunit: carB (THMB_0570); carbamoyl-phosphate synthase small subunit: THMB_0571.
3. Carbamoyl phosphate => L-Citrulline. Reaction R01398 (THMB_1120), as in step 1 of module M00844.
4. L-Citrulline => N-(L-Arginino)succinate. Reaction R01954 (THMB_1824), as in step 2 of module M00844.
5. N-(L-Arginino)succinate => L-Arginine. Reaction R01086 (THMB_1825), as in step 3 of module M00844.
6. L-Arginine => CO2 + Ammonia. Reaction R13308. No gene is listed for this step.

[Further reactions]
- L-Glutamate <=> Ammonia. L-Glutamate + NAD+ + H2O <=> 2-Oxoglutarate + Ammonia + NADH + H+ (R00243, EC 1.4.1.3). Catalysed by glutamate dehydrogenase (NAD(P)+): THMB_1037.
- L-Glutamate <=> Ammonia. L-Glutamate + NADP+ + H2O <=> 2-Oxoglutarate + Ammonia + NADPH + H+ (R00248, EC 1.4.1.3). Catalysed by glutamate dehydrogenase (NAD(P)+): THMB_1037.
- L-Glutamine => Ammonia. L-Glutamine + H2O <=> L-Glutamate + Ammonia (R00256, EC 3.5.1.2, 6.3.5.5). Catalysed by carbamoyl-phosphate synthase large subunit: carB; carbamoyl-phosphate synthase small subunit: THMB_0571; phosphoribosylformylglycinamidine synthase subunit PurQ / glutaminase: THMB_1270.
- 2-Oxoglutarate => L-Glutamate. L-Aspartate + 2-Oxoglutarate <=> Oxaloacetate + L-Glutamate (R00355, EC 2.6.1.1). Catalysed by aspartate aminotransferase: THMB_1280, THMB_1740.

[Compounds on the reference map, across all species]
CO2; Ammonia; L-Glutamate; 2-Oxoglutarate; L-Aspartate; L-Arginine; L-Glutamine; L-Ornithine; Urea; Fumarate; Carbamoyl phosphate; HCO3-; L-Citrulline; N-Acetylornithine; N-Acetyl-L-glutamate; Urea-1-carboxylate; N-Acetyl-L-glutamate 5-semialdehyde; N-(L-Arginino)succinate; N-Acetyl-L-glutamate 5-phosphate; N-Acetyl-L-citrulline; LysW-L-glutamate; LysW-L-glutamyl 5-phosphate; LysW-L-glutamate 5-semialdehyde; LysW-L-ornithine

[Modules complete in this genome]
- Ornithine biosynthesis, glutamate => ornithine (M00028)
- Arginine biosynthesis, ornithine => arginine (M00844)

[Related pathways]
- Citrate cycle (TCA cycle); Pyrimidine metabolism; Alanine, aspartate and glutamate metabolism; Arginine and proline metabolism; D-Amino acid metabolism; Nitrogen metabolism
